Pathway: Benzoate degradation - Enterobacter cloacae subsp. dissolvens SDM
KEGG pathway enl00362
Organism: Enterobacter cloacae subsp. dissolvens SDM (Prokaryotes > Bacteria > Enterobacteria > Enterobacter)
The steps and any description are KEGG's general ones. This genome's genes are matched to them by orthology.
Only part of this genome's gene assignments is listed here.
Class: Metabolism > Xenobiotics biodegradation and metabolism

[Reactions]
  3-Oxoadipyl-CoA => Succinyl-CoA + Acetyl-CoA. Succinyl-CoA + Acetyl-CoA <=> CoA + 3-Oxoadipyl-CoA (R00829, EC 2.3.1.16). Catalysed by acetyl-CoA acyltransferase: fadI (A3UG_16300), fadA (A3UG_21955).
  2-Carboxy-2,5-dihydro-5-oxofuran-2-acetate <=> 2-Oxo-2,3-dihydrofuran-5-acetate. 2-Carboxy-2,5-dihydro-5-oxofuran-2-acetate <=> 2-Oxo-2,3-dihydrofuran-5-acetate + CO2 (R03470, EC 4.1.1.44). Catalysed by 4-carboxymuconolactone decarboxylase: A3UG_11395.
  3-Hydroxypimeloyl-CoA => 3-Oxopimeloyl-CoA. 3-Hydroxypimeloyl-CoA + NAD+ <=> 3-Oxopimeloyl-CoA + NADH + H+ (R05305, EC 1.1.1.35). Catalysed by 3-hydroxyacyl-CoA dehydrogenase / enoyl-CoA hydratase / 3-hydroxybutyryl-CoA epimerase: fadJ (A3UG_16295); 3-hydroxyacyl-CoA dehydrogenase / enoyl-CoA hydratase / 3-hydroxybutyryl-CoA epimerase / enoyl-CoA isomerase: fadB (A3UG_21950).
  3-Oxopimeloyl-CoA => Glutaryl-CoA. 3-Oxopimeloyl-CoA + CoA <=> Glutaryl-CoA + Acetyl-CoA (R05586, EC 2.3.1.16). Catalysed by acetyl-CoA acyltransferase: fadI, fadA.
  Crotonoyl-CoA => (S)-3-Hydroxybutanoyl-CoA. (S)-3-Hydroxybutanoyl-CoA <=> Crotonoyl-CoA + H2O (R03026, EC 4.2.1.17). Catalysed by enoyl-CoA hydratase: A3UG_10365; 3-hydroxyacyl-CoA dehydrogenase / enoyl-CoA hydratase / 3-hydroxybutyryl-CoA epimerase: fadJ; 3-hydroxyacyl-CoA dehydrogenase / enoyl-CoA hydratase / 3-hydroxybutyryl-CoA epimerase / enoyl-CoA isomerase: fadB.
  Acetoacetyl-CoA => Acetyl-CoA. 2 Acetyl-CoA <=> CoA + Acetoacetyl-CoA (R00238, EC 2.3.1.16, 2.3.1.9). Catalysed by acetyl-CoA C-acetyltransferase: A3UG_09235, A3UG_18455; acetyl-CoA acyltransferase: fadI, fadA.
